Pathway: Two-component system - Neorhizobium galegae bv. orientalis HAMBI 540
KEGG pathway ngg02020
Organism: Neorhizobium galegae bv. orientalis HAMBI 540 (Prokaryotes > Bacteria > Alphaproteobacteria > Neorhizobium)
The steps and any description are KEGG's general ones. This genome's genes are matched to them by orthology.
Class: Environmental Information Processing > Signal transduction

[Interactions and regulation (reference wiring, genes placed by orthology)]
  Orthophosphate is linked to RG540_CH01080 [phoR] (relation type not given).
  RG540_CH01080 [phoR] activates phoB by phosphorylation.
  phoB induces expression of RG540_CH42580 [ALP].
  Potassium cation is linked to envZ (relation type not given).
  envZ activates petR by phosphorylation.
  Potassium cation activates RG540_CH02720 [kdpD].
  RG540_CH02720 [kdpD] activates RG540_CH02730 [kdpE] by phosphorylation.
  RG540_CH02730 [kdpE] induces expression of RG540_CH02680 [kdpA], RG540_CH02700 [kdpB] and RG540_CH02710 [kdpC].
  tctE activates tctD by phosphorylation.
  tctD induces expression of tctA group (tctA, RG540_CH33340 [tctA], RG540_PA11280 [tctA], RG540_CH19360 [tctA], RG540_PA05710 [tctA], RG540_PA00950 [tctA], RG540_PA15870 [tctA]), RG540_CH42240 [tctB] group (RG540_CH42240 [tctB], RG540_CH33350 [tctB], RG540_PA11710 [tctB], RG540_PA15880 [tctB], RG540_PA00940 [tctB], RG540_CH19370 [tctB]) and RG540_CH42250 [tctC]/RG540_PA11720 [tctC]/RG540_CH33360 [tctC].
  RG540_CH00290 [glnD] activates p-II.
  p-II activates ntrB.
  ntrB activates ntrC by phosphorylation.
  ntrC induces expression of RG540_CH09270 [glnA] group (RG540_CH09270 [glnA], RG540_CH18030 [glnA], RG540_CH02240 [glnA], RG540_CH27680 [glnA], RG540_CH22250 [glnA]).
  Nitrogen is linked to ntrB and ntrY (relation type not given).
  ntrY activates ntrX by phosphorylation.
  ntrX induces expression of nifA.
  Succinate/(S)-Malate/L-Aspartate is linked to RG540_PA09360 [dctB]/RG540_CH33380 [dctB] (relation type not given).
  RG540_PA09360 [dctB]/RG540_CH33380 [dctB] activates dctD by phosphorylation.
  dctD induces expression of RG540_PA09370 [dctA]/RG540_PA10300 [dctA].
  chvG activates chvI by phosphorylation.
  The complex of RG540_CH41900 [cheA]/RG540_CH01480 [cheA] + mcpA group (mcpA, mcpB, mcpT, mcpU, mcpC, y4FA, RG540_PA00040 [tsr], RG540_CH00700 [mcp], RG540_CH33800 [mcp], RG540_CH41860 [mcp], RG540_CH41870 [mcp], RG540_CH41880 [mcp], RG540_CH26540 [mcp], RG540_CH02270 [mcp], RG540_CH36410 [mcp], RG540_CH28490 [mcp], RG540_CH44610 [mcp], RG540_CH04830 [mcp], RG540_CH05060 [mcp], RG540_CH05070 [mcp], RG540_CH22090 [mcp], RG540_PA00580 [mcp], RG540_CH39820 [mcp], RG540_CH16380 [mcp], RG540_PA12640 [mcp], RG540_PA13960 [mcp]) + cheW group (cheW, RG540_CH36420 [cheW], RG540_CH21660 [cheW], RG540_CH41890 [cheW], RG540_CH01490 [cheW]) activates RG540_CH28310 [cheY] group (RG540_CH28310 [cheY], RG540_CH41910 [cheY], RG540_CH01470 [cheY], RG540_CH01520 [cheY]) and RG540_CH41830 [cheB]/RG540_CH01510 [cheB] by phosphorylation.
  RG540_CH41830 [cheB]/RG540_CH01510 [cheB] inhibits mcpA group by demethylation.
  RG540_CH41840 [cheR]/RG540_CH01500 [cheR] activates mcpA group by methylation.
  divJ activates pleD and divK by phosphorylation.
  divK activates RG540_CH09010 [pleC]/RG540_CH16550 [pleC].
  divK indirectly inhibits cckA.
  cckA activates chpT by phosphorylation.
  chpT inhibits RG540_CH30960 [cpdR]/RG540_CH35940 [cpdR] by phosphorylation.
  chpT activates ctrA by phosphorylation.
  RG540_CH09010 [pleC]/RG540_CH16550 [pleC] activates pleD by phosphorylation.
  pleD is linked to 3',5'-Cyclic diGMP (relation type not given).
  Oxygen is linked to fixL (relation type not given).
  fixL activates fixJ by phosphorylation.
  fixJ induces expression of nifA and fixK.
  regB activates regA by phosphorylation.
  regA induces expression of RG540_CH42860 [CYC]/RG540_PA15100 [CYC], nifA, RG540_CH25310 [UQCRFS1], RG540_CH25300 [CYTB], RG540_CH25290 [CYC1], RG540_CH41350 [ccoN], RG540_CH41360 [ccoO], RG540_CH41370 [ccoQ], RG540_CH41380 [ccoP], qxtA and RG540_CH33630 [cydB].

[Genes]
  RG540_CH01080: Phosphate regulon sensor histidine kinase, putative [K07636; EC 2.7.13.3]
  phoB (RG540_CH01140): Phosphate regulon transcriptional regulatory protein PhoB [K07657]
  RG540_CH42580: Extracellular phytase, putative [K01077; EC 3.1.3.1]
  RG540_CH41630: Alkaline phosphatase [K01113; EC 3.1.3.1]
  RG540_PA16420: Purple acid phosphatase family protein [K01113; EC 3.1.3.1]
  RG540_CH01090: Phosphate ABC transporter, periplasmic phosphate-binding protein [K02040]
  envZ (RG540_CH24990): Osmolarity sensor protein EnvZ [K07638; EC 2.7.13.3]
  petR (RG540_CH24980): Protein PetR [K07659]
  RG540_CH08970: Peptidase Do [K04771; EC 3.4.21.107]
  RG540_CH17810: Peptidase Do [K04771; EC 3.4.21.107]
  RG540_CH21280: Peptidase Do [K04771; EC 3.4.21.107]
  mdtA (RG540_CH35000): Membrane fusion protein MdtA [K07799]
  mexE (RG540_CH09130): Multidrug efflux RND membrane fusion protein MexE [K07799]
  mdtB (RG540_CH34990): Multidrug resistance protein MdtB [K07788]
  mdtC (RG540_CH34980): Multidrug resistance protein MdtC [K07789]
  RG540_CH28020: Flagellin domain protein [K02406]
  RG540_CH44090: Flagellin/flagellar hook associated protein [K02406]
  flaD (RG540_CH03720): Flagellin protein FlaD [K02406]
  flaD (RG540_CH01870): Flagellin protein FlaD [K02406]
  flaD (RG540_CH01880): Flagellin protein FlaD [K02406]
  flaD (RG540_CH01890): Flagellin protein FlaD [K02406]
  flaD (RG540_CH01900): Flagellin protein FlaD [K02406]
  flaD (RG540_CH01910): Flagellin protein FlaD [K02406]
  motA (RG540_CH01630): Chemotaxis protein MotA [K02556]
  RG540_CH02720: Sensor for high-affinity potassium transport system [K07646; EC 2.7.13.3]
  RG540_CH02730: Response regulator in two-component regulatory system with KdpD, regulation of potassium translocation (OmpR family) [K07667]
  RG540_CH02680: Potassium-transporting ATPase A chain [K01546]
  RG540_CH02700: Potassium-transporting ATPase B chain [K01547; EC 7.2.2.6]
  RG540_CH02710: Potassium-transporting ATPase C chain [K01548]
  tctE (RG540_CH42290): Sensor histidine kinase TctE [K07649; EC 2.7.13.3]
  tctD (RG540_CH42280): DNA-binding response regulator TctD [K07774]
  tctA (RG540_CH42230): Tricarboxylate transport protein TctA [K07793]
  tctA (RG540_PA11700): Tricarboxylate transport membrane protein TctA [K07793]
  RG540_CH33340: Possible TctA subunit of the Tripartite Tricarboxylate Transport(TTT) Family [K07793]
  RG540_PA11280: Possible TctA subunit of the Tripartite Tricarboxylate Transport(TTT) Family [K07793]
  RG540_CH19360: Possible TctA subunit of the Tripartite Tricarboxylate Transport(TTT) Family [K07793]
  RG540_PA05710: TTT family tricarboxylate transporter [K07793]
  RG540_PA00950: Possible TctA subunit of the Tripartite Tricarboxylate Transport(TTT) Family [K07793]
  RG540_PA15870: Possible TctA subunit of the Tripartite Tricarboxylate Transport(TTT) Family [K07793]
  RG540_CH42240: Putative tricarboxylic transport membrane protein [K07794]
  RG540_CH33350: Tripartite tricarboxylate transporter TctB family [K07794]
  RG540_PA11710: Hypothetical protein [K07794]
  RG540_PA15880: Tripartite tricarboxylate transporter TctB family [K07794]
  RG540_PA00940: Tripartite tricarboxylate transporter TctB family [K07794]
  RG540_CH19370: Tripartite tricarboxylate transporter TctB family [K07794]
  RG540_CH42250: TRAP-T family transporter, periplasmic binding protein [K07795]
  RG540_PA11720: Extra-cytoplasmic solute receptor family protein 10 [K07795]
  RG540_CH33360: Extra-cytoplasmic solute receptor [K07795]
  RG540_CH11560: Cytochrome aa3-controlling protein [K02259; EC 1.17.99.9]
  dnaA (RG540_CH00010): Chromosomal replication initiator protein DnaA [K02313]
  RG540_CH38870: Protein regulated by acid pH [K14205; EC 2.3.2.3]
  RG540_CH06910: Lysylphosphatidylglycerol synthetase [K14205; EC 2.3.2.3]
  chvG (RG540_CH40740): Sensor protein ChvG [K14980; EC 2.7.13.3]
  chvI (RG540_CH40750): Transcriptional regulatory protein ChvI [K14981]
  RG540_CH40060: HpcH/HpaI aldolase/citrate lyase family protein [K01644; EC 4.1.3.34]
  RG540_CH18610: Citrate lyase beta subunit [K01644; EC 4.1.3.34]
  degU (RG540_PA05240): Transcriptional regulatory protein DegU [K07684]
  bpsR (RG540_CH38140): Autoinducer-binding transcriptional regulator BpsR [K07782]
  RG540_CH02880: Stearoyl-CoA 9-desaturase [K10255; EC 1.14.19.23, 1.14.19.45]
  RG540_CH43820: Hypothetical protein [K02651]
  RG540_CH03960: Hypothetical protein [K02651]
  cpaB (RG540_CH43840): Flp pilus assembly protein CpaB [K02279]
  cpaC (RG540_CH43850): Pilus assembly protein CpaC [K02280]
  cpaE (RG540_CH43870): Flp pilus assembly protein, ATPase CpaE [K02282]
  cpaF (RG540_CH43880): Secretory protein kinase, CpaF [K02283; EC 7.4.2.8]
  tadB (RG540_CH43890): Flp pilus assembly protein TadB [K12510]
  tadC (RG540_CH43900): Flp pilus assembly protein TadC [K12511]
  RG540_CH00290: Uridylyltransferase [K00990; EC 2.7.7.59]
  p-II (RG540_CH18040): Nitrogen regulatory protein P-II [K04751]
  ntrB (RG540_CH16110): Nitrogen regulation protein NtrB [K07708; EC 2.7.13.3]
  ntrC (RG540_CH16120): Nitrogen metabolism transcriptional regulator, NtrC, Fis Family [K07712]
  RG540_CH09270: Glutamate--putrescine ligase [K01915; EC 6.3.1.2]
  RG540_CH18030: Glutamate--ammonia ligase [K01915; EC 6.3.1.2]
  RG540_CH02240: Glutamate--putrescine ligase [K01915; EC 6.3.1.2]
  RG540_CH27680: Glutamine synthetase [K01915; EC 6.3.1.2]
  RG540_CH22250: Glutamine synthetase glnA4 [K01915; EC 6.3.1.2]
  ntrY (RG540_CH16140): Nitrogen regulation protein NtrY [K13598; EC 2.7.13.3]
  ntrX (RG540_CH16150): Nitrogen assimilation regulatory protein NtrX [K13599]
  nifA (RG540_PA10530): Nitrogen fixation transcriptional regulator protein, NifA [K02584]
  RG540_PA04860: Putative 3-ketoacyl-CoA thiolase (Fatty oxidation complex beta subunit) (Beta-ketothiolase) (Acetyl-CoA acyltransferase) (FadA-like) [K00626; EC 2.3.1.9]
  RG540_CH38330: Thiolase [K00626; EC 2.3.1.9]
  RG540_CH22780: Acetyl-CoA acetyltransferase [K00626; EC 2.3.1.9]
  RG540_CH37980: Acetyl-CoA acetyltransferase [K00626; EC 2.3.1.9]
  RG540_PA09360: Signal transduction histidine kinase regulating C4-dicarboxylate transport system [K10125; EC 2.7.13.3]
  RG540_CH33380: Signal transduction histidine kinase regulating C4-dicarboxylate transport system [K10125; EC 2.7.13.3]
  dctD (RG540_CH33370): C4-dicarboxylate transport transcriptional regulatory protein DctD [K10126]
  dctD (RG540_PA09350): C4-dicarboxylate transport transcriptional regulatory protein DctD [K10126]
  RG540_PA09370: C4-dicarboxylate transport protein [K11103]
  RG540_PA10300: C4-dicarboxylate transport protein DctA2 [K11103]
  rpoN2 (RG540_PA10550): RNA polymerase sigma-54 factor RpoN [K03092]
  rpoN1 (RG540_CH00120): RNA polymerase sigma-54 factor RpoN [K03092]
  RG540_CH41840: MCP methyltransferase, CheR-type [K00575; EC 2.1.1.80]
  RG540_CH01500: CheR methyltransferase, all-alpha domain protein [K00575; EC 2.1.1.80]
  RG540_CH00700: Chemoreceptor methyl-accepting chemotaxis transmembrane protein [K03406]
  RG540_CH33800: Methyl-accepting chemotaxis protein [K03406]
  RG540_CH41860: Chemoreceptor of MCP family, unusual structure. Methyl-accepting chemoreceptor [K03406]
  RG540_CH41870: Chemoreceptor of MCP family, unusual structure. Methyl-accepting chemoreceptor [K03406]
  RG540_CH41880: Chemoreceptor of MCP family, unusual structure. Methyl-accepting chemoreceptor [K03406]
  mcpA (RG540_CH01450): Chemoreceptor McpA [K03406]
  RG540_CH26540: Chemoreceptor methyl-accepting chemotaxis transmembrane protein [K03406]
  RG540_CH02270: Methyl-accepting chemotaxis protein [K03406]
  mcpB (RG540_CH42940): Methyl-accepting chemotaxis protein McpB [K03406]
  mcpT (RG540_CH43630): Methyl-accepting chemotaxis protein McpT [K03406]
  RG540_CH36410: Sensory methylation accepting chemotaxis protein [K03406]
  RG540_CH28490: Methyl-accepting chemotaxis protein [K03406]
  RG540_CH44610: Methyl-accepting chemotaxis protein [K03406]
  RG540_CH04830: Chemoreceptor methyl-accepting chemotaxis transmembrane protein [K03406]
  RG540_CH05060: Methyl-accepting chemotaxis protein [K03406]
  RG540_CH05070: Methyl-accepting chemotaxis protein [K03406]
  mcpU (RG540_CH21650): Methyl-accepting chemotaxis protein McpU [K03406]
  mcpA (RG540_CH29790): Chemoreceptor McpA [K03406]
  mcpA (RG540_CH37760): Chemoreceptor McpA [K03406]
  RG540_CH22090: Methyl-accepting chemotaxis protein [K03406]
  mcpC (RG540_CH30050): Methyl-accepting chemotaxis protein McpC [K03406]
  RG540_PA00580: Methyl-accepting chemotaxis protein [K03406]
  RG540_CH39820: Chemoreceptor methyl-accepting chemotaxis transmembrane protein [K03406]
  RG540_CH16380: Chemoreceptor methyl-accepting chemotaxis transmembrane protein [K03406]
  y4FA (RG540_CH16790): Probable chemoreceptor Y4FA [K03406]
  RG540_PA12640: Methyl-accepting chemotaxis protein [K03406]
  RG540_PA13960: Methyl-accepting chemotaxis protein [K03406]
  RG540_PA00040: Probable chemoreceptor (Methyl-accepting chemotaxis) transmembrane protein [K05874]
  RG540_CH36420: CheW protein [K03408]
  RG540_CH21660: CheW protein [K03408]
  cheW (RG540_CH41850): Chemotaxis protein CheW [K03408]
  RG540_CH41890: CheW protein [K03408]
  RG540_CH01490: CheW protein [K03408]
  RG540_CH41900: Putative chemotaxis two-component sensor histidine kinase protein [K03407; EC 2.7.13.3]
  RG540_CH01480: Chemotaxis two-component sensor histidine kinase protein [K03407; EC 2.7.13.3]
  RG540_CH28310: Putative 2-component receiver domain protein [K03413]
  RG540_CH41910: Response regulator [K03413]
  RG540_CH01470: Chemotaxis receiver protein [K03413]
  RG540_CH01520: Chemotactic response regulator, two-component system [K03413]
  RG540_CH41830: Chemotaxis response regulator protein-glutamate methylesterase [K03412; EC 3.1.1.61, 3.5.1.44]
  RG540_CH01510: Chemotaxis response regulator containing a CheY-like receiver domain and a methylesterase domain [K03412; EC 3.1.1.61, 3.5.1.44]
  RG540_CH09010: Putative two-component sensor histidine kinase with a ATP-binding domain (C-term) [K07716; EC 2.7.13.3]
  RG540_CH16550: Histidine kinase [K07716; EC 2.7.13.3]
  pleD (RG540_CH12350): Response regulator PleD [K02488; EC 2.7.7.65]
  divJ (RG540_CH08310): Two-component system, PleD family, sensor histidine kinase DivJ [K11357; EC 2.7.13.3]
  divK (RG540_CH12340): Polar-differentiation response regulator DivK [K11443]
  cckA (RG540_CH17240): Cell cycle control histidine kinase CckA [K13587; EC 2.7.13.3]
  chpT (RG540_CH28320): Histidine phosphotransferase ChpT [K13588]
  ctrA (RG540_CH28300): Cell cycle response regulator CtrA [K13584]
  RG540_CH30960: Putative response regulator receiver (CheY-like protein) [K13589]
  RG540_CH35940: Response regulator [K13589]
  RG540_CH22650: TrapT family, dctM subunit, C4-dicarboxylate transport [K11690]
  siaT (RG540_PA02820): Sialic acid TRAP transporter permease protein SiaT [K11690]
  fixL (RG540_CH22400): FixL oxygen regulated histidine kinase [K14986; EC 2.7.13.3]
  fixJ (RG540_CH22410): Two component transcriptional regulator, LuxR family; putative nitrogen fixation transcriptional regulator FixJ [K14987]
  fixK (RG540_CH22430): Nitrogen fixation regulation protein FixK [K15861]
  RG540_CH10700: Cyclic AMP receptor protein,catabolite gene activator [K10914]
  RG540_PA12810: Global nitrogen regulator [K10914]
  RG540_CH42220: Glutaminase [K01425; EC 3.5.1.2]
  regB (RG540_CH40980): Sensor histidine kinase RegB [K15011; EC 2.7.13.3]
  regA (RG540_CH40970): Photosynthetic apparatus regulatory protein RegA [K15012]
  RG540_CH25310: Ubiquinol-cytochrome c reductase iron-sulfur subunit [K00411; EC 7.1.1.8]
  RG540_CH25300: Ubiquinol-cytochrome-c reductase [K00412]
  RG540_CH25290: Cytochrome c1 [K00413]
  RG540_CH42860: Cytochrome c, membrane-bound [K08738]
  RG540_PA15100: Cytochrome c2 [K08738]
  RG540_CH41350: Cytochrome c oxidase, cbb3-type, subunit I [K00404; EC 7.1.1.9]
  RG540_CH41360: Cytochrome c oxidase, cbb3-type, subunit II [K00405]
  RG540_CH41370: Hypothetical protein [K00407]
  RG540_CH41380: Cbb3-type cytochrome c oxidase subunit [K00406]
  qxtA (RG540_CH33620): Quinol oxidase subunit I QxtA [K00425; EC 7.1.1.7]
  RG540_CH33630: Cytochrome d ubiquinol oxidase, subunit II [K00426; EC 7.1.1.7]
  RG540_CH11520: Polysaccharide export protein [K01991]
  ctrA (RG540_CH11870): Capsule polysaccharide export outer membrane protein CtrA [K01991]
  RG540_PA11590: Exopolysaccharide export protein [K01991]
  RG540_CH11530: Capsular exopolysaccharide family domain protein [K16692; EC 2.7.10.3]
  RG540_CH33430: Cellodextrinase [K01179; EC 3.2.1.4]
  RG540_CH37370: FecR iron sensor protein [K07165]
